Reactions with no subsystem in Cricetulus griseus
Subsystem of Cricetulus griseus (cnapy-org/metabolic-pathway-maps), a genome-scale metabolic model of Cricetulus griseus. It holds 21 reactions and 15 genes.

reaction | equation | compartment | EC | gene rule | PMID
ABUTt4_2_r: ABUTt4 LPAREN 2 RPAREN r | 4-Aminobutanoate [extracellular space] + 2 Sodium [extracellular space] ⇌ 4-Aminobutanoate [cytosol] + 2 Sodium [cytosol] | several | - | Slc6a11 or Slc6a13 or Slc6a1 or Slc6a12 | -
DOPAt4_2_r: DOPAt4 LPAREN 2 RPAREN r | Dopamine [extracellular space] + 2 Sodium [extracellular space] ⇌ Dopamine [cytosol] + 2 Sodium [cytosol] | several | - | Slc6a2 or LOC100774258 | -
GLYBt4_2_r: GLYBt4 LPAREN 2 RPAREN r | Glycine betaine [extracellular space] + 2 Sodium [extracellular space] ⇌ Glycine betaine [cytosol] + 2 Sodium [cytosol] | several | - | Slc6a12 | -
NRPPHRt4_2_r: NRPPHRt4 LPAREN 2 RPAREN r | 2 Sodium [extracellular space] + Nrpphr c [extracellular space] ⇌ 2 Sodium [cytosol] + Nrpphr c [cytosol] | several | - | Slc6a2 | -
NBAHH_ir: NBAHH ir | Carn c + H2O → Beta-Alanine + L-Histidine | cytosol | - | Cndp2 or Cndp1 | -
BIOMASS_cho: Biomass function | 0.449091 L-Alanine + 0.246927 L-Arginine + 0.208892 L-Asparagine + 0.257573 L-Aspartate + 29.9348 ATP + 0.0869709 Chsterol c + 0.00663211 Cardiolipin + 0.0973551 CTP + 0.0830836 L-Cysteine + 0.0357782 DATP + 0.0251727 DCTP + 0.0251727 DGTP + 0.0357782 DTTP + 0.353207 L-Glutamine + 0.303246 L-Glutamate + 0.47669 Glycine + 0.0256859 Glygn2 c + 0.102935 GTP + 24.7485 H2O + 0.0962165 L-Histidine + 0.220172 L-Isoleucine + 0.427292 L-Leucine + 0.387642 L-Lysine + 0.105583 L-Methionine + 0.00171944 Phosphatidate(2-) + 0.0181769 1-phosphatidyl-1D-myo-inositol(1-) + 0.130186 Phosphatidylcholine + 0.0498637 Phosphatidylethanolamine + 0.0014738 Phosphatidylglycerol(1-) + 0.186721 L-Phenylalanine + 0.22206 L-Proline + 0.0164575 Phosphatidylserine + 0.323 L-Serine + 0.0213701 Sphingomyelin betaine + 0.0108368 Triglyceride + 0.255371 L-Threonine + 0.025173 L-Tryptophan + 0.131253 L-Tyrosine + 0.085376 UTP + 0.322626 L-Valine + 0.0559823 Cholesterol ester → 29.8303 ADP + 29.8303 H+ + 29.8303 Phosphate + 0.512103 Diphosphate | cytosol | - | - | -
BIOMASS_cho_producing: Biomass for a producing cell line | 0.567734 L-Alanine + 0.312162 L-Arginine + 0.264078 L-Asparagine + 0.32562 L-Aspartate + 29.872 ATP + 0.0347696 Chsterol c + 0.00265142 Cardiolipin + 0.0388163 CTP + 0.105033 L-Cysteine + 0.0133634 DATP + 0.00940217 DCTP + 0.00940217 DGTP + 0.0133634 DTTP + 0.446519 L-Glutamine + 0.383359 L-Glutamate + 0.602624 Glycine + 0.0256859 Glygn2 c + 0.0410411 GTP + 23.406 H2O + 0.121635 L-Histidine + 0.278338 L-Isoleucine + 0.540177 L-Leucine + 0.490052 L-Lysine + 0.133476 L-Methionine + 0.000687405 Phosphatidate(2-) + 0.00726685 1-phosphatidyl-1D-myo-inositol(1-) + 0.0520464 Phosphatidylcholine + 0.0199347 Phosphatidylethanolamine + 0.000589204 Phosphatidylglycerol(1-) + 0.236049 L-Phenylalanine + 0.280725 L-Proline + 0.00657945 Phosphatidylserine + 0.408331 L-Serine + 0.00854346 Sphingomyelin betaine + 0.00433238 Triglyceride + 0.322836 L-Threonine + 0.0318233 L-Tryptophan + 0.165929 L-Tyrosine + 0.0340401 UTP + 0.407859 L-Valine + 0.0223809 Cholesterol ester → 29.8303 ADP + 29.8303 H+ + 29.8303 Phosphate + 0.201108 Diphosphate | cytosol | - | - | -
igg_hc: Igg hc | 24 L-Alanine [cytosol] + 8 L-Arginine [cytosol] + 19 L-Asparagine [cytosol] + 17 L-Aspartate [cytosol] + 452 ATP [cytosol] + 11 L-Cysteine [cytosol] + 18 L-Glutamine [cytosol] + 20 L-Glutamate [cytosol] + 31 Glycine [cytosol] + 900 GTP [cytosol] + 901 H2O [cytosol] + 10 L-Histidine [cytosol] + 7 L-Isoleucine [cytosol] + 32 L-Leucine [cytosol] + 36 L-Lysine [cytosol] + 5 L-Methionine [cytosol] + 13 L-Phenylalanine [cytosol] + 35 L-Proline [cytosol] + 53 L-Serine [cytosol] + 38 L-Threonine [cytosol] + 9 L-Tryptophan [cytosol] + 22 L-Tyrosine [cytosol] + 43 L-Valine [cytosol] → ADP [cytosol] + 451 AMP [cytosol] + 900 GDP [cytosol] + 901 H+ [cytosol] + Igg hc [endoplasmic reticulum] + 901 Phosphate [cytosol] + 451 Diphosphate [cytosol] | several | - | - | -
igg_lc: Igg lc | 15 L-Alanine [cytosol] + 6 L-Arginine [cytosol] + 7 L-Asparagine [cytosol] + 6 L-Aspartate [cytosol] + 214 ATP [cytosol] + 5 L-Cysteine [cytosol] + 12 L-Glutamine [cytosol] + 11 L-Glutamate [cytosol] + 13 Glycine [cytosol] + 424 GTP [cytosol] + 425 H2O [cytosol] + 3 L-Histidine [cytosol] + 7 L-Isoleucine [cytosol] + 13 L-Leucine [cytosol] + 13 L-Lysine [cytosol] + L-Methionine [cytosol] + 7 L-Phenylalanine [cytosol] + 13 L-Proline [cytosol] + 35 L-Serine [cytosol] + 17 L-Threonine [cytosol] + 4 L-Tryptophan [cytosol] + 9 L-Tyrosine [cytosol] + 16 L-Valine [cytosol] → ADP [cytosol] + 213 AMP [cytosol] + 424 GDP [cytosol] + 425 H+ [cytosol] + Igg lc [endoplasmic reticulum] + 425 Phosphate [cytosol] + 213 Diphosphate [cytosol] | several | - | - | -
CREATt4_2_r: CREATt4 LPAREN 2 RPAREN r | Creat c [extracellular space] + 2 Sodium [extracellular space] ⇌ Creat c [cytosol] + 2 Sodium [cytosol] | several | - | Slc6a8 | -
GLYt7_211_r: GLYt7 LPAREN 211 RPAREN r | Chloride [extracellular space] + Glycine [extracellular space] + 2 Sodium [extracellular space] ⇌ Chloride [cytosol] + Glycine [cytosol] + 2 Sodium [cytosol] | several | - | Slc6a9 | -
GLYt7_311_r: GLYt7 LPAREN 311 RPAREN r | Chloride [extracellular space] + Glycine [extracellular space] + 3 Sodium [extracellular space] ⇌ Chloride [cytosol] + Glycine [cytosol] + 3 Sodium [cytosol] | several | - | Slc6a5 | -
PEPCK_re: PEPCK re | GTP + Oxaloacetate → CO2 + GDP + Phosphoenolpyruvate | cytosol | 4.1.1.32 | Pck1 | -
PROt4_2_r: PROt4 LPAREN 2 RPAREN r | 2 Sodium [extracellular space] + L-Proline [extracellular space] ⇌ 2 Sodium [cytosol] + L-Proline [cytosol] | several | - | Slc6a7 | -
SRTNt6_2_r: SRTNt6 LPAREN 2 RPAREN r | 2 Potassium [cytosol] + 2 Sodium [extracellular space] + Srtn c [extracellular space] ⇌ 2 Potassium [extracellular space] + 2 Sodium [cytosol] + Srtn c [cytosol] | several | - | Slc6a4 | -
TAURt4_2_r: TAURt4 LPAREN 2 RPAREN r | 2 Sodium [extracellular space] + Taurine [extracellular space] ⇌ 2 Sodium [cytosol] + Taurine [cytosol] | several | - | Slc6a6 | -
DOLGPP_er: Dolichyl-beta-D-glucosyl-phosphate dolichylphosphohydrolase (CHO) | Dolichyl beta-D-glucosyl phosphate + H2O → Dolichol phosphate C15H27O4P + D-Glucose + H+ | endoplasmic reticulum | - | - | -
DOLPH_er: Dolichol-phosphate phosphohydrolase, human (CHO) | Dolichol phosphate C15H27O4P + H2O → Dolichol C15H28O + Phosphate | endoplasmic reticulum | - | - | -
DOLPMT2_er: Dolichyl-phosphate-mannose-glycolipid alpha-mannosyltransferase (CHO) | Dolichyl phosphate D mannose C21H38O9P + (alpha-D-Mannosyl)5-beta-D-mannosyl-diacetylchitobiosyldiphosphodolichol → Dolichol phosphate C15H27O4P + H+ + (alpha-D-Mannosyl)6-beta-D-mannosyl-diacetylchitobiosyldiphosphodolichol | endoplasmic reticulum | - | - | -
DOLPMT4_er: Dolichyl-phosphate-mannose-glycolipid alpha-mannosyltransferase (CHO) | Dolichyl phosphate D mannose C21H38O9P + (alpha-D-Mannosyl)7-beta-D-mannosyl-diacetylchitobiosyldiphosphodolichol → Dolichol phosphate C15H27O4P + H+ + (alpha-D-Mannosyl)8-beta-D-mannosyl-diacetylchitobiosyldiphosphodolichol | endoplasmic reticulum | - | - | -
thr_mt: Thr mt | L-Threonine [cytosol] → L-Threonine [mitochondria] | several | - | - | -

Genes: Slc6a11, Slc6a13, Slc6a1, Slc6a12, Slc6a2, LOC100774258, Cndp2, Cndp1, Slc6a8, Slc6a9, Slc6a5, Pck1, Slc6a7, Slc6a4, Slc6a6